Cardiolipin Biosynthesis CL(22:5(7Z,10Z,13Z,16Z,19Z)/16:0/20:2(11Z,14Z)/20:3(11Z,14Z,17Z)) (SMP0313661)

Organism: Mus musculus
Category: Metabolite Pathway / Metabolic

Summary
Cardiolipin (CL) is an important component of the inner mitochondrial membrane where it constitutes about 20% of the total lipid composition. It is essential for the optimal function of numerous enzymes that are involved in mitochondrial energy metabolism (Wikipedia). Cardiolipin biosynthesis occurs mainly in the mitochondria, but there also exists an alternative synthesis route for CDP-diacylglycerol that takes place in the endoplasmic reticulum. This second route may supplement this pathway. All membrane-localized enzymes are coloured dark green in the image. First, dihydroxyacetone phosphate (or glycerone phosphate) from glycolysis is used by the cytosolic enzyme glycerol-3-phosphate dehydrogenase [NAD(+)] to synthesize sn-glycerol 3-phosphate. Second, the mitochondrial outer membrane enzyme glycerol-3-phosphate acyltransferase esterifies an acyl-group to the sn-1 position of sn-glycerol 3-phosphate to form 1-acyl-sn-glycerol 3-phosphate (lysophosphatidic acid or LPA). Third, the enzyme 1-acyl-sn-glycerol-3-phosphate acyltransferase converts LPA into phosphatidic acid (PA or 1,2-diacyl-sn-glycerol 3-phosphate) by esterifying an acyl-group to the sn-2 position of the glycerol backbone. PA is then transferred to the inner mitochondrial membrane to continue cardiolipin synthesis. Fourth, magnesium-dependent phosphatidate cytidylyltransferase catalyzes the conversion of PA into CDP-diacylglycerol. Fifth, CDP-diacylglycerol--glycerol-3-phosphate 3-phosphatidyltransferase synthesizes phosphatidylglycerophosphate (PGP). Sixth, phosphatidylglycerophosphatase and protein-tyrosine phosphatase dephosphorylates PGP to form phosphatidylglycerol (PG). Last, cardiolipin synthase catalyzes the synthesis of cardiolipin by transferring a phosphatidyl group from a second CDP-diacylglycerol to PG. It requires a divalent metal cation cofactor.

References
PMID 3027100, PMID 3755721, PMID 3015943, PMID 1721057, PMID 16682971, PMID 16141072